One subsystem of B_producta (DriesClose/Validation-PaRMMoSaHN), a genome-scale metabolic model of an organism or community that the file does not name: 25 reactions and 12 genes.

- NAD + Ethanol <-> H+ + NADH + Acetaldehyde in the cytosol. Ethanol:NAD+ oxidoreductase (EC 1.1.1.1), encoded by OCPOBL_15640.
- NAD + D-erythro-3-Methylmalate -> CO2 + NADH + 2-Oxobutyrate in the cytosol. (2R,3S)-3-methylmalate:NAD+ oxidoreductase (EC 1.1.1.85), encoded by OCPOBL_03985.
- NAD + Glycerol <-> H+ + NADH + D-Glyceraldehyde in the cytosol. Glycerol:NAD+ oxidoreductase (EC 1.1.1.1), encoded by OCPOBL_05505 or OCPOBL_15640 or OCPOBL_23490.
- H2O + Acetyl-CoA + 3-Methyl-2-oxobutanoate -> H+ + CoA + 2-Isopropylmalate in the cytosol. acetyl-CoA:3-methyl-2-oxobutanoate C-acetyltransferase (thioester-hydrolysing, carboxymethyl-forming) (EC 2.3.3.13, 4.1.3.12), encoded by OCPOBL_09670.
- 2-Isopropylmalate <-> H2O + 2-Isopropylmaleate in the cytosol. 2-Isopropylmalate hydro-lyase (EC 4.2.1.33), encoded by OCPOBL_09735 and OCPOBL_09740.
- 3-Isopropylmalate <-> H2O + 2-Isopropylmaleate in the cytosol. 3-Isopropylmalate hydro-lyase (EC 4.2.1.33), encoded by OCPOBL_09735 and OCPOBL_09740.
- 2-Isopropylmalate <-> 3-Isopropylmalate in the cytosol. 3-isopropylmalate dehydratase (EC 4.2.1.33), encoded by OCPOBL_09735 and OCPOBL_09740.
- NAD + 3-Isopropylmalate <-> H+ + NADH + 2-isopropyl-3-oxosuccinate in the cytosol. 3-Isopropylmalate:NAD+ oxidoreductase (EC 1.1.1.85), encoded by OCPOBL_03985.
- NAD + 3-Isopropylmalate -> CO2 + NADH + 4MOP in the cytosol. 3-isopropylmalate dehydrogenase (EC 1.1.1.85), encoded by OCPOBL_03985.
- NAD + Retinol <-> H+ + NADH + Retinal in the cytosol. Retinol:NAD+ oxidoreductase (EC 1.1.1.1), encoded by OCPOBL_15640.
- H+ + NADH + Propanal <-> NAD + Optal in the cytosol. Propane-1,3-diol:NAD+ 1-oxidoreductase (EC 1.1.1.1), encoded by OCPOBL_06500 or OCPOBL_08295 or OCPOBL_14770 or OCPOBL_15640 or OCPOBL_18875 or OCPOBL_27465.
- NAD + 2-phenylethanol <-> H+ + NADH + alpha-Tolualdehyde in the cytosol. Phenylethylalcohol:NAD+ oxidoreductase (EC 1.1.1.1), encoded by OCPOBL_15640.
- H+ + 3MOP -> CO2 + 2-Methylbutanal in the cytosol. (3S)-3-Methyl-2-oxopentanoate carboxy-lyase (EC 4.1.1.72), no gene assigned.
- NAD + Tyrosol <-> H+ + NADH + 4-Hydroxyphenylacetaldehyde in the cytosol. 4-Hydroxyphenylethanol:NAD+ oxidoreductase (EC 1.1.1.1), encoded by OCPOBL_15640.
- NAD + 5beta-Cholestane-3alpha,7alpha,26-triol <-> H+ + NADH + 3alpha,7alpha-Dihydroxy-5beta-cholestan-26-al in the cytosol. rxn03282 (EC 1.1.1.1), encoded by OCPOBL_15640.
- NAD + 3,4-Dihydroxyphenylethyleneglycol <-> H+ + NADH + 3,4-Dihydroxymandelaldehyde in the cytosol. 3,4-Dihydroxyphenylethyleneglycol:NAD+ oxidoreductase (EC 1.1.1.1), encoded by OCPOBL_15640.
- NAD + Isoamyl alcohol <-> H+ + NADH + 3-Methylbutanal in the cytosol. 3-Methylbutanol:NAD(P) oxidoreductase (EC 1.1.1.1), encoded by OCPOBL_15640.
- NAD + 1-Naphthalenemethanol <-> H+ + NADH + 1-Naphthaldehyde in the cytosol. 1-hydroxymethylnaphthalene:NAD+ oxidoreductase (EC 1.1.1.1), encoded by OCPOBL_15640.
- NAD + (2-Naphthyl)methanol <-> H+ + NADH + 2-Naphthaldehyde in the cytosol. (2-naphthyl)methanol:NAD+ oxidoreductase (EC 1.1.1.1), encoded by OCPOBL_15640.
- H+ + NADH + Chloral hydrate -> H2O + NAD + Trichloroethanol in the cytosol. Trichloroethanol:NAD+ oxidoreductase (EC 1.1.1.1), encoded by OCPOBL_15640.
- H+ + NADH + Aldophosphamide <-> NAD + Alcophosphamide in the cytosol. alcophosphamide:NAD+ oxidoreductase (EC 1.1.1.1), encoded by OCPOBL_15640.
- NAD + 2-Phenyl-1,3-propanediol monocarbamate <-> H+ + NADH + 3-Carbamoyl-2-phenylpropionaldehyde in the cytosol. 2-phenyl-1,3-propanediol monocarbamate:NAD+ oxidoreductase (EC 1.1.1.1), encoded by OCPOBL_15640.
- NAD + 4-Hydroxy-5-phenyltetrahydro-1,3-oxazin-2-one <-> H+ + NADH + 5-Phenyl-1,3-oxazinane-2,4-dione in the cytosol. 4-hydroxy-5-phenyltetrahydro-1,3-oxazin-2-one:NAD+ oxidoreductase (EC 1.1.1.1), encoded by OCPOBL_15640.
- NAD + trans-3-Chloro-2-propene-1-ol <-> H+ + NADH + 3-Chloroallyl aldehyde in the cytosol. trans-3-Chloro-2-propene-1-ol:NAD+ oxidoreductase (EC 1.1.1.1), encoded by OCPOBL_15640.
- NAD + cis-3-Chloro-2-propene-1-ol <-> H+ + NADH + cis-3-Chloroallyl aldehyde in the cytosol. cis-3-Chloro-2-propene-1-ol:NAD+ oxidoreductase (EC 1.1.1.1), encoded by OCPOBL_15640.

Subsystem: 3-methylbutanol biosynthesis (engineered)